One subsystem of AGORA2 Helicobacter pylori GAM231Ai, a genome-scale metabolic model of Helicobacter pylori GAM231Ai, version 2.01: 36 reactions and 26 genes.
Reactions are grouped by the subsystem they have in other AGORA2 strains.

1. R07384
   CMP + 2 H+ + Plasmenylethanolamine <-> 1-Alkenyl-2-acylglycerol + CDP-ethanolamine(1-)  (cytoplasm)
   Genes: HMPREF1405_RS08305 or WP_001942297.1

2. Ethanolamine ammonia-lyase, EC 4.3.1.7
   Ethanolamine -> Acetaldehyde + Ammonium  (cytoplasm)
   Genes: HMPREF1405_RS03085 or WP_001941443.1

3. glucosamine-1-phosphate N-acetyltransferase, EC 2.3.1.157
   Acetyl-CoA + D-Glucosamine 1-phosphate -> N-Acetyl-D-glucosamine 1-phosphate + CoA + H+  (cytoplasm)
   Genes: 1159033.3.30_5_4.peg

4. glutamine synthetase (uaaAgld), EC 6.3.1.2
   ATP + Ammonium + Undecaprenyl-diphospho-N-acetylmuramoyl-(N-acetylglucosamine)-L-alanyl-D-glutamyl-L-lysyl-D-alanyl-D-alanine -> ADP + H+ + phosphate + Undecaprenyl-diphospho-N-acetylmuramoyl-(N-acetylglucosamine)-L-alanyl-D-glutaminyl-L-lysyl-D-alanyl-D-alanine  (cytoplasm)
   Genes: HMPREF1405_RS06890

5. Hexadecanoyl(palmitoyl)-glycerol-3-phosphate O-acyltransferase
   Glycerol 3-phosphate + fa6coa,Iso-C16:0 CoA Isohexadecanoyl-CoA <-> 1-hexadecanoyl-sn-glycerol 3-phosphate + CoA  (cytoplasm)
   Genes: WP_025448777.1 or (HMPREF1405_RS03550 and HMPREF1405_RS07675)

6. phosphoglucosamine mutase, EC 5.4.2.10
   D-Glucosamine 1-phosphate <-> D-Glucosamine 6-phosphate  (cytoplasm)
   Genes: 1159033.3.1191_3.peg or 1159033.3.968_3.peg

7. Stearoyl-glycerol-3-phosphate O-acyltransferase
   Glycerol 3-phosphate + Stearoyl-CoA (n-C18:0CoA) -> 1-octadecanoyl-sn-glycerol 3-phosphate + CoA  (cytoplasm)
   Genes: WP_025448777.1 or (HMPREF1405_RS03550 and HMPREF1405_RS07675)

8. Tetradecanoyl-CoA(myristoyl)-glycerol-3-phosphate O-acyltransferase
   Glycerol 3-phosphate + Tetradecanoyl-CoA (n-C14:0CoA) <-> 1-tetradecanoyl-sn-glycerol 3-phosphate + CoA  (cytoplasm)
   Genes: WP_025448777.1 or (HMPREF1405_RS03550 and HMPREF1405_RS07675)

9. DTDP-4-Dehydrorhamnose 3, 5-Epimerase, EC 5.1.3.13
   dTDP-4-dehydro-6-deoxy-alpha-D-glucose(2-) -> dTDP-4-dehydro-6-deoxy-L-mannose(2-)  (cytoplasm)

10. myristoyl-lipoteichoic acid synthesis (n=24), linked, N-acetylglucosamine substituted, EC 2.7.8.-
   Myristoyllipoteichoic acid (n=24), linked, unsubstituted + 24 UDP-N-acetyl-alpha-D-glucosamine(2-) <-> 24 H+ + Myristoyllipoteichoic acid (n=24), linked, N-acetyl-D-glucosamine + 24 UDP  (cytoplasm)
   Genes: HMPREF1405_RS02765

11. palmitoyl-lipoteichoic acid synthesis (n=24), linked, N-acetylglucosamine substituted, EC 2.7.8.-
   Palmitoyllipoteichoic acid (n=24), linked, unsubstituted + 24 UDP-N-acetyl-alpha-D-glucosamine(2-) <-> 24 H+ + Palmitoyllipoteichoic acid (n=24), linked, N-acetyl-D-glucosamine + 24 UDP  (cytoplasm)
   Genes: HMPREF1405_RS02765

12. stearoyl-lipoteichoic acid synthesis (n=24), linked, N-acetylglucosamine substituted, EC 2.7.8.-
   Stearoyllipoteichoic acid (n=24), linked, unsubstituted + 24 UDP-N-acetyl-alpha-D-glucosamine(2-) <-> 24 H+ + Stearoyllipoteichoic acid (n=24), linked, N-acetyl-D-glucosamine + 24 UDP  (cytoplasm)
   Genes: HMPREF1405_RS02765

13. anteisopentadecanoyl-lipoteichoic acid synthesis (n=24), linked, N-acetylglucosamine substituted, EC 2.7.8.-
   Anteisopentadecanoyllipoteichoic acid (n=24), linked, unsubstituted + 24 UDP-N-acetyl-alpha-D-glucosamine(2-) <-> Anteisopentadecanoyllipoteichoic acid (n=24), linked, N-acetyl-D-glucosamine + 24 H+ + 24 UDP  (cytoplasm)
   Genes: HMPREF1405_RS02765

14. anteisoheptadecanoyl-lipoteichoic acid synthesis (n=24), linked, N-acetylglucosamine substituted, EC 2.7.8.-
   Anteisoheptadecanoyllipoteichoic acid (n=24), linked, unsubstituted + 24 UDP-N-acetyl-alpha-D-glucosamine(2-) <-> Anteisoheptadecanoyllipoteichoic acid (n=24), linked, N-acetyl-D-glucosamine + 24 H+ + 24 UDP  (cytoplasm)
   Genes: HMPREF1405_RS02765

15. isotetradecanoyl-lipoteichoic acid synthesis (n=24), linked, N-acetylglucosamine substituted, EC 2.7.8.-
   Isotetradecanoyllipoteichoic acid (n=24), linked, unsubstituted + 24 UDP-N-acetyl-alpha-D-glucosamine(2-) <-> 24 H+ + Isotetradecanoyllipoteichoic acid (n=24), linked, N-acetyl-D-glucosamine + 24 UDP  (cytoplasm)
   Genes: HMPREF1405_RS02765

16. isopentadecanoyl-lipoteichoic acid synthesis (n=24), linked, N-acetylglucosamine substituted, EC 2.7.8.-
   Isopentadecanoyllipoteichoic acid (n=24), linked, unsubstituted + 24 UDP-N-acetyl-alpha-D-glucosamine(2-) <-> 24 H+ + Isopentadecanoyllipoteichoic acid (n=24), linked, N-acetyl-D-glucosamine + 24 UDP  (cytoplasm)
   Genes: HMPREF1405_RS02765

17. isohexadecanoyl-lipoteichoic acid synthesis (n=24), linked, N-acetylglucosamine substituted, EC 2.7.8.-
   Isohexadecanoyllipoteichoic acid (n=24), linked, unsubstituted + 24 UDP-N-acetyl-alpha-D-glucosamine(2-) <-> 24 H+ + Isohexadecanoyllipoteichoic acid (n=24), linked, N-acetyl-D-glucosamine + 24 UDP  (cytoplasm)
   Genes: HMPREF1405_RS02765

18. isoheptadecanoyl-lipoteichoic acid synthesis (n=24), linked, N-acetylglucosamine substituted, EC 2.7.8.-
   Isoheptadecanoyllipoteichoic acid (n=24), linked, unsubstituted + 24 UDP-N-acetyl-alpha-D-glucosamine(2-) <-> 24 H+ + Isoheptadecanoyllipoteichoic acid (n=24), linked, N-acetyl-D-glucosamine + 24 UDP  (cytoplasm)
   Genes: HMPREF1405_RS02765

19. UDP-N-acetylenolpyruvoylglucosamine reductase, EC 1.1.1.158
   H+ + NADPH + UDP-N-acetyl-3-O-(1-carboxyvinyl)-D-glucosamine -> NADP+ + UDP-N-acetylmuramate  (cytoplasm)
   Genes: HMPREF1405_RS07575 or WP_001942166.1

20. UDP-N-acetylmuramoyl-L-alanine synthetase, EC 6.3.2.8
   L-alanine + ATP + UDP-N-acetylmuramate -> ADP + H+ + phosphate + UDP-N-acetylmuramoyl-L-alanine  (cytoplasm)
   Genes: HMPREF1405_RS07480 or WP_001942314.1

21. UDP-N-acetylmuramoyl-L-alanyl-D-glutamate synthetase, EC 6.3.2.9
   ATP + D-Glutamate + UDP-N-acetylmuramoyl-L-alanine -> ADP + H+ + phosphate + UDP-N-acetylmuramoyl-L-alanyl-D-glutamate  (cytoplasm)
   Genes: HMPREF1405_RS08300 or WP_001942296.1

22. UDP-N-acetylmuramoyl-L-alanyl-D-glutamate:L-lysine ligase
   ATP + L-lysine + UDP-N-acetylmuramoyl-L-alanyl-D-glutamate <-> ADP + H+ + phosphate + UDP-N-acetylmuramoyl-L-alanyl-alpha-D-glutamyl-L-lysine  (cytoplasm)
   Genes: HMPREF1405_RS04810 or WP_001941739.1

23. UDP-N-acetylmuramoyl-L-alanyl-D-glutamyl-meso-2,6-diaminopimelate synthetase, EC 6.3.2.13
   meso-2,6-Diaminoheptanedioate + ATP + UDP-N-acetylmuramoyl-L-alanyl-D-glutamate -> ADP + H+ + phosphate + UDP-N-acetylmuramoyl-L-alanyl-D-gamma-glutamyl-meso-2,6-diaminopimelate  (cytoplasm)
   Genes: HMPREF1405_RS07745

24. UDP-N-acetylmuramoyl-L-alanyl-D-glutamyl-meso-2,6-diaminopimeloyl-D-alanyl-D-alanine synthetase, EC 6.3.2.15
   D-Alanyl-D-alanine + ATP + UDP-N-acetylmuramoyl-L-alanyl-D-gamma-glutamyl-meso-2,6-diaminopimelate -> ADP + H+ + phosphate + UDP-N-acetylmuramoyl-L-alanyl-D-glutamyl-meso-2,6-diaminopimeloyl-D-alanyl-D-alanine  (cytoplasm)

25. phospho-N-acetylmuramoyl-pentapeptide-transferase (meso-2,6-diaminopimelate), EC 2.7.8.13
   Undecaprenyl phosphate + UDP-N-acetylmuramoyl-L-alanyl-D-glutamyl-meso-2,6-diaminopimeloyl-D-alanyl-D-alanine -> Undecaprenyl-diphospho-N-acetylmuramoyl-L-alanyl-D-glutamyl-meso-2,6-diaminopimeloyl-D-alanyl-D-alanine + UMP  (cytoplasm)
   Genes: WP_001942297.1 or HMPREF1405_RS08305

26. UDP-N-acetylglucosamine-N-acetylmuramyl-(pentapeptide)pyrophosphoryl-undecaprenol N-acetylglucosamine transferase, EC 2.4.1.227
   UDP-N-acetyl-alpha-D-glucosamine(2-) + Undecaprenyl-diphospho-N-acetylmuramoyl-L-alanyl-D-glutamyl-meso-2,6-diaminopimeloyl-D-alanyl-D-alanine -> H+ + Undecaprenyl-diphospho-N-acetylmuramoyl-(N-acetylglucosamine)-L-ala-D-glu-meso-2,6-diaminopimeloyl-D-ala-D-ala + UDP  (cytoplasm)
   Genes: HMPREF1405_RS08530 or WP_001942337.1

27. glutamine synthetase (uaagmda), EC 6.3.1.2
   ATP + Ammonium + Undecaprenyl-diphospho-N-acetylmuramoyl-(N-acetylglucosamine)-L-ala-D-glu-meso-2,6-diaminopimeloyl-D-ala-D-ala -> ADP + H+ + phosphate + Undecaprenyl-diphospho-N-acetylmuramoyl-(N-acetylglucosamine)-L-alanyl-D-glutaminyl-meso-2,6-diaminopimeloyl-D-alanyl-D-alanine  (cytoplasm)
   Genes: HMPREF1405_RS06890

28. Peptidoglycan subunit synthesis
   Peptidoglycan polymer (n-1 subunits) + H+ + Undecaprenyl-diphospho-N-acetylmuramoyl-(N-acetylglucosamine)-L-ala-D-glu-meso-2,6-diaminopimeloyl-D-ala-D-ala -> Peptidoglycan polymer (n subunits) + CO2 + Undecaprenyl diphosphate  (cytoplasm)
   Genes: HMPREF1405_RS07160

29. undecaprenyl-diphosphatase, EC 3.6.1.27
   H2O + Undecaprenyl diphosphate -> H+ + phosphate + Undecaprenyl phosphate  (cytoplasm)

30. UDP-N-acetylglucosamine:undecaprenylphosphate N-acetylglucosamine -1-phosphate transferase, EC 2.7.8.33
   UDP-N-acetyl-alpha-D-glucosamine(2-) + Undecaprenyl phosphate -> UMP + Undecaprenyl diphospho N-acetyl-glucosamine  (cytoplasm)
   Genes: HMPREF1405_RS02765

31. phospho-N-acetylmuramoyl-pentapeptide-transferase (gamma-glutamate), EC 2.7.8.13
   UDP-N-acetylmuramoyl-L-alanyl-gamma-D-glutamyl-L-lysyl-D-alanyl-D-alanine + Undecaprenyl phosphate -> Undecaprenyl-diphospho-N-acetylmuramoyl-L-alanyl-gamma-D-glutamyl-L-lysyl-D-alanyl-D-alanine + UMP  (cytoplasm)
   Genes: WP_001942297.1 or HMPREF1405_RS08305

32. UDP-N-acetylglucosamine-N-acetylmuramyl-(pentapeptide)pyrophosphoryl-undecaprenol N-acetylglucosamine transferase, EC 2.4.1.227
   Undecaprenyl-diphospho-N-acetylmuramoyl-L-alanyl-gamma-D-glutamyl-L-lysyl-D-alanyl-D-alanine + UDP-N-acetyl-alpha-D-glucosamine(2-) -> H+ + Undecaprenyl-diphospho-N-acetylmuramoyl-(N-acetylglucosamine)-L-alanyl-gamma-D-glutamyl-L-lysyl-D-alanyl-D-alanine + UDP  (cytoplasm)
   Genes: WP_001942337.1 or HMPREF1405_RS08530

33. glutamine synthetase (uaaGgla), EC 6.3.1.2
   ATP + Ammonium + Undecaprenyl-diphospho-N-acetylmuramoyl-(N-acetylglucosamine)-L-alanyl-gamma-D-glutamyl-L-lysyl-D-alanyl-D-alanine -> ADP + H+ + phosphate + Undecaprenyl-diphospho-N-acetylmuramoyl-(N-acetylglucosamine)-L-alanyl-D-isoglutaminyl-L-lysyl-D-alanyl-D-alanine  (cytoplasm)
   Genes: HMPREF1405_RS06890

34. UDP-N-acetylmuramate:NADP+ oxidoreductase
   H+ + NADH + UDP-N-acetyl-3-O-(1-carboxyvinyl)-D-glucosamine -> NAD+ + UDP-N-acetylmuramate  (cytoplasm)
   Genes: WP_001942166.1

35. Undecaprenyl diphosphate synthase, EC 2.5.1.31
   Farnesyl diphosphate + 8 Isopentenyl diphosphate -> 8 Diphosphate + Undecaprenyl diphosphate  (cytoplasm)
   Genes: HMPREF1405_RS05825

36. URFGTT, EC 2.1.1.-
   2-Octaprenyl-6-methoxy-1,4-benzoquinone + S-Adenosyl-L-methionine -> 2-Octaprenyl-3-methyl-6-methoxy-1,4-benzoquinone + S-Adenosyl-L-homocysteine + H+  (cytoplasm)
   Genes: 1159033.3.233_13.peg

Subsystem: Cell wall biosynthesis